Drug metabolism in Homo sapiens (part 2 of 4)
Subsystem of ecModel (SysBioChalmers/EnzymeConstrained_humanModels), a genome-scale metabolic model of Homo sapiens. It holds 541 reactions and 61 genes.

139. oxidation of pravastatin to 3-hydroxy pravastatin in hepatocytes (No2) (3HPVShcNo2)
   0.0006065 prot_P78329 [extracellular] + pmet_3HPVShc [endoplasmic reticulum] => H2O [endoplasmic reticulum] + NADP+ [endoplasmic reticulum] + 3'-S-hydroxy-pravastatin [endoplasmic reticulum]
   Genes: CYP4F2

140. oxidation of pravastatin to 3-hydroxy pravastatin in hepatocytes (No3) (3HPVShcNo3)
   9.1075e-06 prot_Q08477 [extracellular] + pmet_3HPVShc [endoplasmic reticulum] => H2O [endoplasmic reticulum] + NADP+ [endoplasmic reticulum] + 3'-S-hydroxy-pravastatin [endoplasmic reticulum]
   Genes: CYP4F3

141. oxidation of pravastatin to desacyl pravastatin in hepatocytes (No1) (DSPVShcNo1)
   6 H+ [endoplasmic reticulum] + NADPH [endoplasmic reticulum] + 5 SAH [endoplasmic reticulum] + pravastatin [endoplasmic reticulum] + 2.1786e-05 prot_P08684 [extracellular] => 2 H2O [endoplasmic reticulum] + NADP+ [endoplasmic reticulum] + 5 SAM [endoplasmic reticulum] + desacyl dehydro-pravastatin [endoplasmic reticulum]
   Genes: CYP3A4

142. DSPVSitr
   desacyl dehydro-pravastatin [endoplasmic reticulum] => desacyl dehydro-pravastatin [cytosol]

143. efflux of desacyl dehydro-pravastatin into bile (DSPVSteb)
   ATP [cytosol] + H2O [cytosol] + desacyl dehydro-pravastatin [cytosol] => ADP [cytosol] + H+ [cytosol] + Pi [cytosol] + desacyl dehydro-pravastatin [extracellular]
   Genes: ABCC2 or ABCB11 or ABCG2 or ENSG00000276582

144. DSPVSitr (reversible) (DSPVSitr_REV)
   desacyl dehydro-pravastatin [cytosol] => desacyl dehydro-pravastatin [endoplasmic reticulum]

145. formation of triol metabolite of pravastatin in hepatocytes (No1) (TRIPVShcNo1)
   2 H+ [endoplasmic reticulum] + 2 NADPH [endoplasmic reticulum] + 2 O2 [endoplasmic reticulum] + pravastatin [endoplasmic reticulum] + 4.3573e-05 prot_P08684 [extracellular] => H2O2 [endoplasmic reticulum] + 2 NADP+ [endoplasmic reticulum] + triol metabolite of pravastatin [endoplasmic reticulum]
   Genes: CYP3A4

146. oxidation of triol metabolite to 3-keto-5,6,-dihydroxy-pravastatin in hepatocytes (No1) (56DHPVShcNo1)
   H+ [endoplasmic reticulum] + NADPH [endoplasmic reticulum] + O2 [endoplasmic reticulum] + triol metabolite of pravastatin [endoplasmic reticulum] + 2.1786e-05 prot_P08684 [extracellular] => 2 H2O [endoplasmic reticulum] + NADP+ [endoplasmic reticulum] + 3-keto-5,6,-dihydroxy-pravastatin [endoplasmic reticulum]
   Genes: CYP3A4

147. efflux of pitavastatin by BCRP from the enterocytes into lumen (PTVSTATPtu)
   ATP [cytosol] + H2O [cytosol] + pitavastatin [cytosol] => ADP [cytosol] + H+ [cytosol] + Pi [cytosol] + pitavastatin [extracellular]
   Genes: ABCG2

148. PTVSTitr
   pitavastatin [cytosol] => pitavastatin [endoplasmic reticulum]

149. PTVSTitr (reversible) (PTVSTitr_REV)
   pitavastatin [endoplasmic reticulum] => pitavastatin [cytosol]

150. glucuronidation of pitavastatin in hepatocytes (arm) (arm_PTVSTGLUChc)
   2 UDP-glucuronate + pitavastatin => pmet_PTVSTGLUChc  (endoplasmic reticulum)
   Genes: UGT1A6 or UGT2B7 or UGT1A1 or UGT1A3 or UGT1A4

151. glucuronidation of pitavastatin in hepatocytes (No1) (PTVSTGLUChcNo1)
   1.9399e-07 prot_P19224 [extracellular] + pmet_PTVSTGLUChc [endoplasmic reticulum] => 2 UDP [endoplasmic reticulum] + pitavastatin-glucuronide [endoplasmic reticulum]
   Genes: UGT1A6

152. spontaneous conversion of glucuronide to lactone form of pitavastatin in hepatocytes (PTVSTLAChc)
   pitavastatin-glucuronide => 2 glucuronate + pitavastatin-lactone  (endoplasmic reticulum)

153. hydrolysis of latone to free acid form of pitavastatin in hepatocytes (No1) (PTVSThcNo1)
   2 H2O [endoplasmic reticulum] + pitavastatin-lactone [endoplasmic reticulum] + 2.2011e-08 prot_Q15166 [extracellular] => 2 H+ [endoplasmic reticulum] + pitavastatin [endoplasmic reticulum]
   Genes: PON3

154. oxidation of pitavastatin to pitavastatin-M13 in hepatocytes (arm) (arm_PTVSTM13hr)
   H+ + NADPH + 2 O2 + pitavastatin => pmet_PTVSTM13hr  (endoplasmic reticulum)
   Genes: CYP2C9 or CYP2C8

155. oxidation of pitavastatin to pitavastatin-M13 in hepatocytes (No1) (PTVSTM13hrNo1)
   1.177e-05 prot_P11712 [extracellular] + pmet_PTVSTM13hr [endoplasmic reticulum] => H2O2 [endoplasmic reticulum] + NADP+ [endoplasmic reticulum] + pitavastatin-M13 [endoplasmic reticulum]
   Genes: CYP2C9

156. oxidation of pitavastatin to pitavastatin-M13 in hepatocytes (No2) (PTVSTM13hrNo2)
   2.1786e-05 prot_P10632 [extracellular] + pmet_PTVSTM13hr [endoplasmic reticulum] => H2O2 [endoplasmic reticulum] + NADP+ [endoplasmic reticulum] + pitavastatin-M13 [endoplasmic reticulum]
   Genes: CYP2C8

157. oxidation of pitavastatin to pitavastatin-M3 in hepatocytes (No1) (PTVSTM3hcNo1)
   O2 [endoplasmic reticulum] + pitavastatin [endoplasmic reticulum] + 0.0022222 prot_P08684 [extracellular] => 2 H2O [endoplasmic reticulum] + pitavastatin-M3 [endoplasmic reticulum]
   Genes: CYP3A4

158. PTVSTM3itr (reversible) (PTVSTM3itr_REV)
   pitavastatin-M3 [endoplasmic reticulum] => pitavastatin-M3 [cytosol]

159. efflux of pitavastatin-M3 into bile (PTVSTM3eb)
   ATP [cytosol] + H2O [cytosol] + pitavastatin-M3 [cytosol] => ADP [cytosol] + H+ [cytosol] + Pi [cytosol] + pitavastatin-M3 [extracellular]
   Genes: ABCG2

160. PTVSTM3itr
   pitavastatin-M3 [cytosol] => pitavastatin-M3 [endoplasmic reticulum]

161. glucuronidation of pitavastatin in hepatocytes (No2) (PTVSTGLUChcNo2)
   1.9399e-07 prot_P16662 [extracellular] + pmet_PTVSTGLUChc [endoplasmic reticulum] => 2 UDP [endoplasmic reticulum] + pitavastatin-glucuronide [endoplasmic reticulum]
   Genes: UGT2B7

162. glucuronidation of pitavastatin in hepatocytes (No3) (PTVSTGLUChcNo3)
   1.9399e-07 prot_P22309 [extracellular] + pmet_PTVSTGLUChc [endoplasmic reticulum] => 2 UDP [endoplasmic reticulum] + pitavastatin-glucuronide [endoplasmic reticulum]
   Genes: UGT1A1

163. glucuronidation of pitavastatin in hepatocytes (No4) (PTVSTGLUChcNo4)
   1.9399e-07 prot_P35503 [extracellular] + pmet_PTVSTGLUChc [endoplasmic reticulum] => 2 UDP [endoplasmic reticulum] + pitavastatin-glucuronide [endoplasmic reticulum]
   Genes: UGT1A3

164. glucuronidation of pitavastatin in hepatocytes (No5) (PTVSTGLUChcNo5)
   1.9399e-07 prot_P22310 [extracellular] + pmet_PTVSTGLUChc [endoplasmic reticulum] => 2 UDP [endoplasmic reticulum] + pitavastatin-glucuronide [endoplasmic reticulum]
   Genes: UGT1A4

165. oxidation of fluvastatin to 5-hydroxy-fluvastatin in hepatocytes (arm) (arm_5OHFVShc)
   H+ + NADPH + O2 + fluvastatin => pmet_5OHFVShc  (endoplasmic reticulum)
   Genes: CYP2D6 or CYP2C9 or CYP2C8 or CYP3A4 or ENSG00000272532 or ENSG00000275211 or ENSG00000280905 or ENSG00000282966 or ENSG00000283284

166. oxidation of fluvastatin to 5-hydroxy-fluvastatin in hepatocytes (No1) (5OHFVShcNo1)
   2.1786e-05 prot_P10635 [extracellular] + pmet_5OHFVShc [endoplasmic reticulum] => H2O [endoplasmic reticulum] + NADP+ [endoplasmic reticulum] + 5-hydroxy-fluvastatin [endoplasmic reticulum]
   Genes: CYP2D6

167. oxidation of fluvastatin to 5-hydroxy-fluvastatin in hepatocytes (No2) (5OHFVShcNo2)
   1.177e-05 prot_P11712 [extracellular] + pmet_5OHFVShc [endoplasmic reticulum] => H2O [endoplasmic reticulum] + NADP+ [endoplasmic reticulum] + 5-hydroxy-fluvastatin [endoplasmic reticulum]
   Genes: CYP2C9

168. oxidation of fluvastatin to 5-hydroxy-fluvastatin in hepatocytes (No3) (5OHFVShcNo3)
   2.1786e-05 prot_P10632 [extracellular] + pmet_5OHFVShc [endoplasmic reticulum] => H2O [endoplasmic reticulum] + NADP+ [endoplasmic reticulum] + 5-hydroxy-fluvastatin [endoplasmic reticulum]
   Genes: CYP2C8

169. oxidation of fluvastatin to 5-hydroxy-fluvastatin in hepatocytes (No4) (5OHFVShcNo4)
   2.1786e-05 prot_P08684 [extracellular] + pmet_5OHFVShc [endoplasmic reticulum] => H2O [endoplasmic reticulum] + NADP+ [endoplasmic reticulum] + 5-hydroxy-fluvastatin [endoplasmic reticulum]
   Genes: CYP3A4

170. oxidation of fluvastatin to 6-hydroxy-fluvastatin in hepatocytes (No1) (6OHFVShcNo1)
   H+ [endoplasmic reticulum] + NADPH [endoplasmic reticulum] + O2 [endoplasmic reticulum] + fluvastatin [endoplasmic reticulum] + 1.177e-05 prot_P11712 [extracellular] => H2O [endoplasmic reticulum] + NADP+ [endoplasmic reticulum] + 6-hydroxy-fluvastatin [endoplasmic reticulum]
   Genes: CYP2C9

171. oxidation of fluvastatin to N-desisopropyl-fluvastatin in hepatocytes (No1) (DESFVShcNo1)
   4 H+ [endoplasmic reticulum] + NADPH [endoplasmic reticulum] + O2 [endoplasmic reticulum] + 3 SAH [endoplasmic reticulum] + fluvastatin [endoplasmic reticulum] + 1.177e-05 prot_P11712 [extracellular] => H2O2 [endoplasmic reticulum] + NADP+ [endoplasmic reticulum] + 3 SAM [endoplasmic reticulum] + N-desisopropyl-fluvastatin [endoplasmic reticulum]
   Genes: CYP2C9

172. formation of deoxy-fluvastatin-dinor (arm) (arm_DEOXFVShc)
   CoA + H2O + NAD+ + fluvastatin => pmet_DEOXFVShc  (peroxisome)
   Genes: ACAA1 or EHHADH or HSD17B4 or ACOX1

173. formation of deoxy-fluvastatin-dinor (No1) (DEOXFVShcNo1)
   1.8769e-05 prot_P09110 [extracellular] + pmet_DEOXFVShc [peroxisome] => acetyl-CoA [peroxisome] + H+ [peroxisome] + H2O2 [peroxisome] + NADH [peroxisome] + deoxy-fluvastatin-dinor [peroxisome]
   Genes: ACAA1

174. formation of deoxy-fluvastatin-dinor (No2) (DEOXFVShcNo2)
   1.5288e-07 prot_Q08426 [extracellular] + pmet_DEOXFVShc [peroxisome] => acetyl-CoA [peroxisome] + H+ [peroxisome] + H2O2 [peroxisome] + NADH [peroxisome] + deoxy-fluvastatin-dinor [peroxisome]
   Genes: EHHADH

175. formation of deoxy-fluvastatin-dinor (No3) (DEOXFVShcNo3)
   1.4172e-06 prot_P51659 [extracellular] + pmet_DEOXFVShc [peroxisome] => acetyl-CoA [peroxisome] + H+ [peroxisome] + H2O2 [peroxisome] + NADH [peroxisome] + deoxy-fluvastatin-dinor [peroxisome]
   Genes: HSD17B4

176. formation of deoxy-fluvastatin-dinor (No4) (DEOXFVShcNo4)
   12.8601 prot_Q15067 [extracellular] + pmet_DEOXFVShc [peroxisome] => acetyl-CoA [peroxisome] + H+ [peroxisome] + H2O2 [peroxisome] + NADH [peroxisome] + deoxy-fluvastatin-dinor [peroxisome]
   Genes: ACOX1

177. efflux of cerivastatin by P-gp or BCRP from the enterocytes into lumen (arm) (arm_CRVSATPtu)
   ATP + H2O + cerivastatin => pmet_CRVSATPtu  (cytosol)
   Genes: ABCB1 or ABCG2

178. efflux of cerivastatin by P-gp or BCRP from the enterocytes into lumen (No1) (CRVSATPtuNo1)
   9.4162e-05 prot_P08183 [extracellular] + pmet_CRVSATPtu [cytosol] => ADP [cytosol] + H+ [cytosol] + Pi [cytosol] + cerivastatin [extracellular]
   Genes: ABCB1

179. efflux of cerivastatin by P-gp or BCRP from the enterocytes into lumen (No2) (CRVSATPtuNo2)
   9.4162e-05 prot_Q9UNQ0 [extracellular] + pmet_CRVSATPtu [cytosol] => ADP [cytosol] + H+ [cytosol] + Pi [cytosol] + cerivastatin [extracellular]
   Genes: ABCG2

180. demethylation of cerivastatin to M1 in hepatocytes (arm) (arm_CRVSM1hc)
   2 H+ + NADPH + O2 + SAH + cerivastatin => pmet_CRVSM1hc  (endoplasmic reticulum)
   Genes: CYP2C8 or CYP3A4

181. demethylation of cerivastatin to M1 in hepatocytes (No1) (CRVSM1hcNo1)
   2.1786e-05 prot_P10632 [extracellular] + pmet_CRVSM1hc [endoplasmic reticulum] => H2O2 [endoplasmic reticulum] + NADP+ [endoplasmic reticulum] + SAM [endoplasmic reticulum] + cerivastatin-M1 [endoplasmic reticulum]
   Genes: CYP2C8

182. hydroxylation of cerivastatin-M1 to M24 in hepatocytes (arm) (arm_CRVS1M24hc)
   H+ + NADPH + O2 + cerivastatin-M1 => pmet_CRVS1M24hc  (endoplasmic reticulum)
   Genes: CYP2C8 or CYP3A4

183. hydroxylation of cerivastatin-M1 to M24 in hepatocytes (No1) (CRVS1M24hcNo1)
   2.1786e-05 prot_P10632 [extracellular] + pmet_CRVS1M24hc [endoplasmic reticulum] => H2O [endoplasmic reticulum] + NADP+ [endoplasmic reticulum] + cerivastatin-M24 [endoplasmic reticulum]
   Genes: CYP2C8

184. hydroxylation of cerivastatin-M1 to M24 in hepatocytes (No2) (CRVS1M24hcNo2)
   2.1786e-05 prot_P08684 [extracellular] + pmet_CRVS1M24hc [endoplasmic reticulum] => H2O [endoplasmic reticulum] + NADP+ [endoplasmic reticulum] + cerivastatin-M24 [endoplasmic reticulum]
   Genes: CYP3A4

185. glucuronidation of cerivastatin-M1 (arm) (arm_CVM1GLUChc)
   UDP-glucuronate + cerivastatin-M1 => pmet_CVM1GLUChc  (endoplasmic reticulum)
   Genes: UGT1A1 or UGT1A3

186. glucuronidation of cerivastatin-M1 (No1) (CVM1GLUChcNo1)
   1.9399e-07 prot_P22309 [extracellular] + pmet_CVM1GLUChc [endoplasmic reticulum] => H+ [endoplasmic reticulum] + UDP [endoplasmic reticulum] + cerivastatin-M1-glucuronide [endoplasmic reticulum]
   Genes: UGT1A1

187. beta-glucuronidase of cerivastatin-M1-glucuronide to M1 form (No1) (CRVSM1hrNo1)
   H2O [endoplasmic reticulum] + cerivastatin-M1-glucuronide [endoplasmic reticulum] + 1.0064e-06 prot_P08236 [extracellular] => glucuronate [endoplasmic reticulum] + cerivastatin-M1 [endoplasmic reticulum]
   Genes: GUSB

188. glucuronidation of cerivastatin-M1 (No2) (CVM1GLUChcNo2)
   1.9399e-07 prot_P35503 [extracellular] + pmet_CVM1GLUChc [endoplasmic reticulum] => H+ [endoplasmic reticulum] + UDP [endoplasmic reticulum] + cerivastatin-M1-glucuronide [endoplasmic reticulum]
   Genes: UGT1A3

189. demethylation of cerivastatin to M1 in hepatocytes (No2) (CRVSM1hcNo2)
   2.1786e-05 prot_P08684 [extracellular] + pmet_CRVSM1hc [endoplasmic reticulum] => H2O2 [endoplasmic reticulum] + NADP+ [endoplasmic reticulum] + SAM [endoplasmic reticulum] + cerivastatin-M1 [endoplasmic reticulum]
   Genes: CYP3A4

190. hydroxylation of cerivastatin to M23 in hepatocytes (No1) (CRVSM23hcNo1)
   H+ [endoplasmic reticulum] + NADPH [endoplasmic reticulum] + O2 [endoplasmic reticulum] + cerivastatin [endoplasmic reticulum] + 2.1786e-05 prot_P10632 [extracellular] => H2O [endoplasmic reticulum] + NADP+ [endoplasmic reticulum] + cerivastatin-M23 [endoplasmic reticulum]
   Genes: CYP2C8

191. demethylation of cerivastatin-M23 to M24 in hepatocytes (arm) (arm_CRVS23M24hc)
   2 H+ + NADPH + O2 + SAH + cerivastatin-M23 => pmet_CRVS23M24hc  (endoplasmic reticulum)
   Genes: CYP2C8 or CYP3A4

192. demethylation of cerivastatin-M23 to M24 in hepatocytes (No1) (CRVS23M24hcNo1)
   2.1786e-05 prot_P10632 [extracellular] + pmet_CRVS23M24hc [endoplasmic reticulum] => H2O2 [endoplasmic reticulum] + NADP+ [endoplasmic reticulum] + SAM [endoplasmic reticulum] + cerivastatin-M24 [endoplasmic reticulum]
   Genes: CYP2C8

193. demethylation of cerivastatin-M23 to M24 in hepatocytes (No2) (CRVS23M24hcNo2)
   2.1786e-05 prot_P08684 [extracellular] + pmet_CRVS23M24hc [endoplasmic reticulum] => H2O2 [endoplasmic reticulum] + NADP+ [endoplasmic reticulum] + SAM [endoplasmic reticulum] + cerivastatin-M24 [endoplasmic reticulum]
   Genes: CYP3A4

194. glucuronidation of cerivastatin-M23 (arm) (arm_CVM23GLUChc)
   UDP-glucuronate + cerivastatin-M23 => pmet_CVM23GLUChc  (endoplasmic reticulum)
   Genes: UGT1A1 or UGT1A3

195. glucuronidation of cerivastatin-M23 (No1) (CVM23GLUChcNo1)
   1.9399e-07 prot_P22309 [extracellular] + pmet_CVM23GLUChc [endoplasmic reticulum] => H+ [endoplasmic reticulum] + UDP [endoplasmic reticulum] + cerivastatin-M23-glucuronide [endoplasmic reticulum]
   Genes: UGT1A1

196. beta-glucuronidase of cerivastatin-M23-glucuronide to M23 form (No1) (CRVSM23hrNo1)
   H2O [endoplasmic reticulum] + cerivastatin-M23-glucuronide [endoplasmic reticulum] + 1.0064e-06 prot_P08236 [extracellular] => glucuronate [endoplasmic reticulum] + cerivastatin-M23 [endoplasmic reticulum]
   Genes: GUSB

197. glucuronidation of cerivastatin-M23 (No2) (CVM23GLUChcNo2)
   1.9399e-07 prot_P35503 [extracellular] + pmet_CVM23GLUChc [endoplasmic reticulum] => H+ [endoplasmic reticulum] + UDP [endoplasmic reticulum] + cerivastatin-M23-glucuronide [endoplasmic reticulum]
   Genes: UGT1A3

198. conversion of lactone to acid form of atorvastatin in hepatocytes (No1) (ATVACIDhcNo1)
   H2O [cytosol] + atorvastatin-lactone [cytosol] + 2.2011e-08 prot_Q15166 [extracellular] => H+ [cytosol] + atorvastatin-acid [cytosol]
   Genes: PON3

199. efflux of atorvastatin acid by P-gp from the enterocytes into lumen (No1) (ATVACIDtuNo1)
   ATP [cytosol] + H2O [cytosol] + atorvastatin-acid [cytosol] + 9.4162e-05 prot_P08183 [extracellular] => ADP [cytosol] + H+ [cytosol] + Pi [cytosol] + atorvastatin-acid [extracellular]
   Genes: ABCB1

200. efflux of atorvastatin lactone by P-gp from the enterocytes into lumen (No1) (ATVLACtuNo1)
   ATP [cytosol] + H2O [cytosol] + atorvastatin-lactone [cytosol] + 9.4162e-05 prot_P08183 [extracellular] => ADP [cytosol] + H+ [cytosol] + Pi [cytosol] + atorvastatin-lactone [extracellular]
   Genes: ABCB1

201. oxidation of atorvastatin lactone to 2-hydroxy-atorvastatin-lactone in hepatocytes (arm) (arm_2HATVLACOXDhc)
   H+ + NADPH + O2 + atorvastatin-lactone => pmet_2HATVLACOXDhc  (endoplasmic reticulum)
   Genes: CYP3A5 or CYP3A4

202. oxidation of atorvastatin lactone to 2-hydroxy-atorvastatin-lactone in hepatocytes (No1) (2HATVLACOXDhcNo1)
   2.1786e-05 prot_P20815 [extracellular] + pmet_2HATVLACOXDhc [endoplasmic reticulum] => H2O [endoplasmic reticulum] + NADP+ [endoplasmic reticulum] + 2-hydroxy-atorvastatin-lactone / ortho-hydroxy-atorvastatin lactone [endoplasmic reticulum]
   Genes: CYP3A5

203. glucuronidation of 2-hydroxy-atorvastatin-lactone in hepatocytes (arm) (arm_2HATVLACGLUChr)
   UDP-glucuronate + 2-hydroxy-atorvastatin-lactone / ortho-hydroxy-atorvastatin lactone => pmet_2HATVLACGLUChr  (endoplasmic reticulum)
   Genes: UGT1A3 or UGT1A4

204. glucuronidation of 2-hydroxy-atorvastatin-lactone in hepatocytes (No1) (2HATVLACGLUChrNo1)
   1.9399e-07 prot_P35503 [extracellular] + pmet_2HATVLACGLUChr [endoplasmic reticulum] => H+ [endoplasmic reticulum] + UDP [endoplasmic reticulum] + 2-hydroxy-atorvastatin-lactone-glucuronide [endoplasmic reticulum]
   Genes: UGT1A3

205. 2HATVLACGLUCitr
   2-hydroxy-atorvastatin-lactone-glucuronide [endoplasmic reticulum] => 2-hydroxy-atorvastatin-lactone-glucuronide [cytosol]

206. 2HATVLACGLUCitr (reversible) (2HATVLACGLUCitr_REV)
   2-hydroxy-atorvastatin-lactone-glucuronide [cytosol] => 2-hydroxy-atorvastatin-lactone-glucuronide [endoplasmic reticulum]

207. efflux of 2-hydroxy-atorvastatin-lactone-glucuronide into bile (arm) (arm_2HATVLACGLUCteb)
   ATP + H2O + 2-hydroxy-atorvastatin-lactone-glucuronide => pmet_2HATVLACGLUCteb  (cytosol)
   Genes: ABCC2 or ABCB1

208. efflux of 2-hydroxy-atorvastatin-lactone-glucuronide into bile (No1) (2HATVLACGLUCtebNo1)
   9.4162e-05 prot_Q92887 [extracellular] + pmet_2HATVLACGLUCteb [cytosol] => ADP [cytosol] + H+ [cytosol] + Pi [cytosol] + 2-hydroxy-atorvastatin-lactone-glucuronide [extracellular]
   Genes: ABCC2

209. efflux of 2-hydroxy-atorvastatin-lactone-glucuronide into bile (No2) (2HATVLACGLUCtebNo2)
   9.4162e-05 prot_P08183 [extracellular] + pmet_2HATVLACGLUCteb [cytosol] => ADP [cytosol] + H+ [cytosol] + Pi [cytosol] + 2-hydroxy-atorvastatin-lactone-glucuronide [extracellular]
   Genes: ABCB1

210. glucuronidation of 2-hydroxy-atorvastatin-lactone in hepatocytes (No2) (2HATVLACGLUChrNo2)
   1.9399e-07 prot_P22310 [extracellular] + pmet_2HATVLACGLUChr [endoplasmic reticulum] => H+ [endoplasmic reticulum] + UDP [endoplasmic reticulum] + 2-hydroxy-atorvastatin-lactone-glucuronide [endoplasmic reticulum]
   Genes: UGT1A4

211. oxidation of atorvastatin lactone to 2-hydroxy-atorvastatin-lactone in hepatocytes (No2) (2HATVLACOXDhcNo2)
   2.1786e-05 prot_P08684 [extracellular] + pmet_2HATVLACOXDhc [endoplasmic reticulum] => H2O [endoplasmic reticulum] + NADP+ [endoplasmic reticulum] + 2-hydroxy-atorvastatin-lactone / ortho-hydroxy-atorvastatin lactone [endoplasmic reticulum]
   Genes: CYP3A4

212. oxidation of atorvastatin lactone to 4-hydroxy-atorvastatin-lactone in hepatocytes (arm) (arm_4HATVLACOXDhc)
   H+ + NADPH + O2 + atorvastatin-lactone => pmet_4HATVLACOXDhc  (endoplasmic reticulum)
   Genes: CYP3A5 or CYP3A4

213. oxidation of atorvastatin lactone to 4-hydroxy-atorvastatin-lactone in hepatocytes (No1) (4HATVLACOXDhcNo1)
   2.1786e-05 prot_P20815 [extracellular] + pmet_4HATVLACOXDhc [endoplasmic reticulum] => H2O [endoplasmic reticulum] + NADP+ [endoplasmic reticulum] + 4-hydroxy-atorvastatin-lactone / para-hydroxy-atorvastatin lactone [endoplasmic reticulum]
   Genes: CYP3A5

214. 4HATVLACitr
   4-hydroxy-atorvastatin-lactone / para-hydroxy-atorvastatin lactone [endoplasmic reticulum] => 4-hydroxy-atorvastatin-lactone / para-hydroxy-atorvastatin lactone [cytosol]

215. 4HATVLACitr (reversible) (4HATVLACitr_REV)
   4-hydroxy-atorvastatin-lactone / para-hydroxy-atorvastatin lactone [cytosol] => 4-hydroxy-atorvastatin-lactone / para-hydroxy-atorvastatin lactone [endoplasmic reticulum]

216. conversion of 4-hydroxy-atorvastatin-lactone to its acid form in hepatocytes (No1) (4HATVACIDhcNo1)
   H2O [cytosol] + 4-hydroxy-atorvastatin-lactone / para-hydroxy-atorvastatin lactone [cytosol] + 2.2011e-08 prot_Q15166 [extracellular] => H+ [cytosol] + 4-hydroxy-atorvastatin-acid / para-hydroxy-atorvastatin acid [cytosol]
   Genes: PON3

217. efflux of 4-hydroxy-atorvastatin-acid into bile (arm) (arm_4HATVACIDteb)
   ATP + H2O + 4-hydroxy-atorvastatin-acid / para-hydroxy-atorvastatin acid => pmet_4HATVACIDteb  (cytosol)
   Genes: ABCC2 or ABCB1

218. efflux of 4-hydroxy-atorvastatin-acid into bile (No1) (4HATVACIDtebNo1)
   9.4162e-05 prot_Q92887 [extracellular] + pmet_4HATVACIDteb [cytosol] => ADP [cytosol] + H+ [cytosol] + Pi [cytosol] + 4-hydroxy-atorvastatin-acid / para-hydroxy-atorvastatin acid [extracellular]
   Genes: ABCC2

219. efflux of 4-hydroxy-atorvastatin-acid into bile (No2) (4HATVACIDtebNo2)
   9.4162e-05 prot_P08183 [extracellular] + pmet_4HATVACIDteb [cytosol] => ADP [cytosol] + H+ [cytosol] + Pi [cytosol] + 4-hydroxy-atorvastatin-acid / para-hydroxy-atorvastatin acid [extracellular]
   Genes: ABCB1

220. efflux of 4-hydroxy-atorvastatin-lactone into bile (arm) (arm_4HATVLACteb)
   ATP + H2O + 4-hydroxy-atorvastatin-lactone / para-hydroxy-atorvastatin lactone => pmet_4HATVLACteb  (cytosol)
   Genes: ABCC2 or ABCB1

221. efflux of 4-hydroxy-atorvastatin-lactone into bile (No1) (4HATVLACtebNo1)
   9.4162e-05 prot_Q92887 [extracellular] + pmet_4HATVLACteb [cytosol] => ADP [cytosol] + H+ [cytosol] + Pi [cytosol] + 4-hydroxy-atorvastatin-lactone / para-hydroxy-atorvastatin lactone [extracellular]
   Genes: ABCC2

222. efflux of 4-hydroxy-atorvastatin-lactone into bile (No2) (4HATVLACtebNo2)
   9.4162e-05 prot_P08183 [extracellular] + pmet_4HATVLACteb [cytosol] => ADP [cytosol] + H+ [cytosol] + Pi [cytosol] + 4-hydroxy-atorvastatin-lactone / para-hydroxy-atorvastatin lactone [extracellular]
   Genes: ABCB1

223. oxidation of atorvastatin lactone to 4-hydroxy-atorvastatin-lactone in hepatocytes (No2) (4HATVLACOXDhcNo2)
   2.1786e-05 prot_P08684 [extracellular] + pmet_4HATVLACOXDhc [endoplasmic reticulum] => H2O [endoplasmic reticulum] + NADP+ [endoplasmic reticulum] + 4-hydroxy-atorvastatin-lactone / para-hydroxy-atorvastatin lactone [endoplasmic reticulum]
   Genes: CYP3A4

224. glucuronidation of atorvastatin lactone to atorvastain lactone ether glucuronide (G3) in hepatocytes (arm) (arm_ATVLACGLCURhc)
   UDP-glucuronate + atorvastatin-lactone => pmet_ATVLACGLCURhc  (endoplasmic reticulum)
   Genes: UGT2B7 or UGT1A1 or ENSG00000242366 or UGT1A3 or UGT1A4

225. glucuronidation of atorvastatin lactone to atorvastain lactone ether glucuronide (G3) in hepatocytes (No1) (ATVLACGLCURhcNo1)
   1.9399e-07 prot_P16662 [extracellular] + pmet_ATVLACGLCURhc [endoplasmic reticulum] => H+ [endoplasmic reticulum] + UDP [endoplasmic reticulum] + atorvastatin-lactone-ether-glucuronide / G3 [endoplasmic reticulum]
   Genes: UGT2B7

226. glucuronidation of atorvastatin lactone to atorvastain lactone ether glucuronide (G3) in hepatocytes (No2) (ATVLACGLCURhcNo2)
   1.9399e-07 prot_P22309 [extracellular] + pmet_ATVLACGLCURhc [endoplasmic reticulum] => H+ [endoplasmic reticulum] + UDP [endoplasmic reticulum] + atorvastatin-lactone-ether-glucuronide / G3 [endoplasmic reticulum]
   Genes: UGT1A1

227. glucuronidation of atorvastatin lactone to atorvastain lactone ether glucuronide (G3) in hepatocytes (No3) (ATVLACGLCURhcNo3)
   1.9399e-07 prot_Q9HAW9 [extracellular] + pmet_ATVLACGLCURhc [endoplasmic reticulum] => H+ [endoplasmic reticulum] + UDP [endoplasmic reticulum] + atorvastatin-lactone-ether-glucuronide / G3 [endoplasmic reticulum]
   Genes: ENSG00000242366

228. glucuronidation of atorvastatin lactone to atorvastain lactone ether glucuronide (G3) in hepatocytes (No4) (ATVLACGLCURhcNo4)
   1.9399e-07 prot_P35503 [extracellular] + pmet_ATVLACGLCURhc [endoplasmic reticulum] => H+ [endoplasmic reticulum] + UDP [endoplasmic reticulum] + atorvastatin-lactone-ether-glucuronide / G3 [endoplasmic reticulum]
   Genes: UGT1A3

229. glucuronidation of atorvastatin lactone to atorvastain lactone ether glucuronide (G3) in hepatocytes (No5) (ATVLACGLCURhcNo5)
   1.9399e-07 prot_P22310 [extracellular] + pmet_ATVLACGLCURhc [endoplasmic reticulum] => H+ [endoplasmic reticulum] + UDP [endoplasmic reticulum] + atorvastatin-lactone-ether-glucuronide / G3 [endoplasmic reticulum]
   Genes: UGT1A4

230. oxidation of atorvastatin acid to 2-hydroxy-atorvastatin-acid in hepatocytes (arm) (arm_2HATVACIDOXDhc)
   H+ + NADPH + O2 + atorvastatin-acid => pmet_2HATVACIDOXDhc  (endoplasmic reticulum)
   Genes: CYP3A5 or CYP2C8 or CYP3A4

231. oxidation of atorvastatin acid to 2-hydroxy-atorvastatin-acid in hepatocytes (No1) (2HATVACIDOXDhcNo1)
   2.1786e-05 prot_P20815 [extracellular] + pmet_2HATVACIDOXDhc [endoplasmic reticulum] => H2O [endoplasmic reticulum] + NADP+ [endoplasmic reticulum] + 2-hydroxy-atorvastatin-acid / ortho-hydroxy-atorvastatin acid [endoplasmic reticulum]
   Genes: CYP3A5

232. glucuronidation of 2-hydroxy-atorvastatin-acid in hepatocytes (arm) (arm_2HATVACIDGLUChr)
   UDP-glucuronate + 2-hydroxy-atorvastatin-acid / ortho-hydroxy-atorvastatin acid => pmet_2HATVACIDGLUChr  (endoplasmic reticulum)
   Genes: UGT1A3 or UGT1A4

233. glucuronidation of 2-hydroxy-atorvastatin-acid in hepatocytes (No1) (2HATVACIDGLUChrNo1)
   1.9399e-07 prot_P35503 [extracellular] + pmet_2HATVACIDGLUChr [endoplasmic reticulum] => UDP [endoplasmic reticulum] + 2-hydroxy-atorvastatin-acyl-glucuronide [endoplasmic reticulum]
   Genes: UGT1A3

234. 2HATVACIDGLUCitr
   2-hydroxy-atorvastatin-acyl-glucuronide [endoplasmic reticulum] => 2-hydroxy-atorvastatin-acyl-glucuronide [cytosol]

235. 2HATVACIDGLUCitr (reversible) (2HATVACIDGLUCitr_REV)
   2-hydroxy-atorvastatin-acyl-glucuronide [cytosol] => 2-hydroxy-atorvastatin-acyl-glucuronide [endoplasmic reticulum]

236. efflux of 2-hydroxy-atorvastatin-acyl-glucuronide into bile (arm) (arm_2HATVACIDGLUCteb)
   ATP + H2O + 2-hydroxy-atorvastatin-acyl-glucuronide => pmet_2HATVACIDGLUCteb  (cytosol)
   Genes: ABCC2 or ABCB1

237. efflux of 2-hydroxy-atorvastatin-acyl-glucuronide into bile (No1) (2HATVACIDGLUCtebNo1)
   9.4162e-05 prot_Q92887 [extracellular] + pmet_2HATVACIDGLUCteb [cytosol] => ADP [cytosol] + H+ [cytosol] + Pi [cytosol] + 2-hydroxy-atorvastatin-acyl-glucuronide [extracellular]
   Genes: ABCC2

238. efflux of 2-hydroxy-atorvastatin-acyl-glucuronide into bile (No2) (2HATVACIDGLUCtebNo2)
   9.4162e-05 prot_P08183 [extracellular] + pmet_2HATVACIDGLUCteb [cytosol] => ADP [cytosol] + H+ [cytosol] + Pi [cytosol] + 2-hydroxy-atorvastatin-acyl-glucuronide [extracellular]
   Genes: ABCB1

239. glucuronidation of 2-hydroxy-atorvastatin-acid in hepatocytes (No2) (2HATVACIDGLUChrNo2)
   1.9399e-07 prot_P22310 [extracellular] + pmet_2HATVACIDGLUChr [endoplasmic reticulum] => UDP [endoplasmic reticulum] + 2-hydroxy-atorvastatin-acyl-glucuronide [endoplasmic reticulum]
   Genes: UGT1A4

240. oxidation of atorvastatin acid to 2-hydroxy-atorvastatin-acid in hepatocytes (No2) (2HATVACIDOXDhcNo2)
   2.1786e-05 prot_P10632 [extracellular] + pmet_2HATVACIDOXDhc [endoplasmic reticulum] => H2O [endoplasmic reticulum] + NADP+ [endoplasmic reticulum] + 2-hydroxy-atorvastatin-acid / ortho-hydroxy-atorvastatin acid [endoplasmic reticulum]
   Genes: CYP2C8

241. oxidation of atorvastatin acid to 2-hydroxy-atorvastatin-acid in hepatocytes (No3) (2HATVACIDOXDhcNo3)
   2.1786e-05 prot_P08684 [extracellular] + pmet_2HATVACIDOXDhc [endoplasmic reticulum] => H2O [endoplasmic reticulum] + NADP+ [endoplasmic reticulum] + 2-hydroxy-atorvastatin-acid / ortho-hydroxy-atorvastatin acid [endoplasmic reticulum]
   Genes: CYP3A4

242. oxidation of atorvastatin acid to 4-hydroxy-atorvastatin-acid in hepatocytes (arm) (arm_4HATVACIDOXDhc)
   H+ + NADPH + O2 + atorvastatin-acid => pmet_4HATVACIDOXDhc  (endoplasmic reticulum)
   Genes: CYP3A5 or CYP2C8 or CYP3A4

243. oxidation of atorvastatin acid to 4-hydroxy-atorvastatin-acid in hepatocytes (No1) (4HATVACIDOXDhcNo1)
   2.1786e-05 prot_P20815 [extracellular] + pmet_4HATVACIDOXDhc [endoplasmic reticulum] => H2O [endoplasmic reticulum] + NADP+ [endoplasmic reticulum] + 4-hydroxy-atorvastatin-acid / para-hydroxy-atorvastatin acid [endoplasmic reticulum]
   Genes: CYP3A5

244. oxidation of atorvastatin acid to 4-hydroxy-atorvastatin-acid in hepatocytes (No2) (4HATVACIDOXDhcNo2)
   2.1786e-05 prot_P10632 [extracellular] + pmet_4HATVACIDOXDhc [endoplasmic reticulum] => H2O [endoplasmic reticulum] + NADP+ [endoplasmic reticulum] + 4-hydroxy-atorvastatin-acid / para-hydroxy-atorvastatin acid [endoplasmic reticulum]
   Genes: CYP2C8

245. oxidation of atorvastatin acid to 4-hydroxy-atorvastatin-acid in hepatocytes (No3) (4HATVACIDOXDhcNo3)
   2.1786e-05 prot_P08684 [extracellular] + pmet_4HATVACIDOXDhc [endoplasmic reticulum] => H2O [endoplasmic reticulum] + NADP+ [endoplasmic reticulum] + 4-hydroxy-atorvastatin-acid / para-hydroxy-atorvastatin acid [endoplasmic reticulum]
   Genes: CYP3A4

246. glucuronidation of atorvastatin to atorvastatin acyl glucuronide (G2) in hepatocytes (arm) (arm_ATVACYLGLUChc)
   UDP-glucuronate + atorvastatin-acid => pmet_ATVACYLGLUChc  (endoplasmic reticulum)
   Genes: UGT2B7 or UGT1A1 or ENSG00000242366 or UGT1A3 or UGT1A4

247. glucuronidation of atorvastatin to atorvastatin acyl glucuronide (G2) in hepatocytes (No1) (ATVACYLGLUChcNo1)
   1.9399e-07 prot_P16662 [extracellular] + pmet_ATVACYLGLUChc [endoplasmic reticulum] => UDP [endoplasmic reticulum] + atorvastatin-acyl-glucuronide / G2 [endoplasmic reticulum]
   Genes: UGT2B7

248. glucuronidation of atorvastatin to atorvastatin acyl glucuronide (G2) in hepatocytes (No2) (ATVACYLGLUChcNo2)
   1.9399e-07 prot_P22309 [extracellular] + pmet_ATVACYLGLUChc [endoplasmic reticulum] => UDP [endoplasmic reticulum] + atorvastatin-acyl-glucuronide / G2 [endoplasmic reticulum]
   Genes: UGT1A1

249. glucuronidation of atorvastatin to atorvastatin acyl glucuronide (G2) in hepatocytes (No3) (ATVACYLGLUChcNo3)
   1.9399e-07 prot_Q9HAW9 [extracellular] + pmet_ATVACYLGLUChc [endoplasmic reticulum] => UDP [endoplasmic reticulum] + atorvastatin-acyl-glucuronide / G2 [endoplasmic reticulum]
   Genes: ENSG00000242366

250. glucuronidation of atorvastatin to atorvastatin acyl glucuronide (G2) in hepatocytes (No4) (ATVACYLGLUChcNo4)
   1.9399e-07 prot_P35503 [extracellular] + pmet_ATVACYLGLUChc [endoplasmic reticulum] => UDP [endoplasmic reticulum] + atorvastatin-acyl-glucuronide / G2 [endoplasmic reticulum]
   Genes: UGT1A3

251. glucuronidation of atorvastatin to atorvastatin acyl glucuronide (G2) in hepatocytes (No5) (ATVACYLGLUChcNo5)
   1.9399e-07 prot_P22310 [extracellular] + pmet_ATVACYLGLUChc [endoplasmic reticulum] => UDP [endoplasmic reticulum] + atorvastatin-acyl-glucuronide / G2 [endoplasmic reticulum]
   Genes: UGT1A4

252. glucuronidation of atorvastatin to atorvastatin ether glucuronide (G1) in hepatocytes (arm) (arm_ATVETHGLUChc)
   2 UDP-glucuronate + atorvastatin-acid => pmet_ATVETHGLUChc  (endoplasmic reticulum)
   Genes: UGT1A9 or UGT1A3 or UGT1A4

253. glucuronidation of atorvastatin to atorvastatin ether glucuronide (G1) in hepatocytes (No1) (ATVETHGLUChcNo1)
   1.9399e-07 prot_O60656 [extracellular] + pmet_ATVETHGLUChc [endoplasmic reticulum] => 2 H+ [endoplasmic reticulum] + 2 UDP [endoplasmic reticulum] + atorvastatin-ether-glucuronide -G1 [endoplasmic reticulum]
   Genes: UGT1A9

254. glucuronidation of atorvastatin to atorvastatin ether glucuronide (G1) in hepatocytes (No2) (ATVETHGLUChcNo2)
   1.9399e-07 prot_P35503 [extracellular] + pmet_ATVETHGLUChc [endoplasmic reticulum] => 2 H+ [endoplasmic reticulum] + 2 UDP [endoplasmic reticulum] + atorvastatin-ether-glucuronide -G1 [endoplasmic reticulum]
   Genes: UGT1A3

255. glucuronidation of atorvastatin to atorvastatin ether glucuronide (G1) in hepatocytes (No3) (ATVETHGLUChcNo3)
   1.9399e-07 prot_P22310 [extracellular] + pmet_ATVETHGLUChc [endoplasmic reticulum] => 2 H+ [endoplasmic reticulum] + 2 UDP [endoplasmic reticulum] + atorvastatin-ether-glucuronide -G1 [endoplasmic reticulum]
   Genes: UGT1A4

256. 3ISPVSitr (reversible) (3ISPVSitr_REV)
   3-alpha-iso-pravastatin [cytosol] => 3-alpha-iso-pravastatin [endoplasmic reticulum]

257. 3ISPVSitr
   3-alpha-iso-pravastatin [endoplasmic reticulum] => 3-alpha-iso-pravastatin [cytosol]

258. oxidation of 3-alpha-iso-pravastatin to 5,6-epoxy-3-alpha-iso-pravastatin in hepatocytes (No1) (56EPPVShcNo1)
   H+ [endoplasmic reticulum] + NADPH [endoplasmic reticulum] + O2 [endoplasmic reticulum] + 3-alpha-iso-pravastatin [endoplasmic reticulum] + 2.1786e-05 prot_P08684 [extracellular] => H2O [endoplasmic reticulum] + NADP+ [endoplasmic reticulum] + 5,6-epoxy-3-alpha-iso-pravastatin [endoplasmic reticulum]
   Genes: CYP3A4